One subsystem of Lactobacillus crispatus FB049-03 (Tjmoutinho/Lactobacillus), a genome-scale metabolic model of Lactobacillus crispatus: 5 reactions and 5 genes.
The model file names no subsystems; reactions are grouped by the subsystem or pathway that their identifiers have in BiGG, VMH, KEGG or MetaCyc, so a group may be only a fragment of its pathway.

1. 4-hydroxy-2-oxoglutarate glyoxylate-lyase (pyruvate-forming), EC 4.1.3.16, 4.1.3.42
   4-Hydroxy-2-oxoglutarate ⇌ Pyruvate + Glyoxalate  (cytosol)
   Genes: (883094_._3_._peg_._1337 and 883094_._3_._peg_._1337) or 883094_._3_._peg_._1337

2. Glycolate:NADP+ oxidoreductase, EC 1.1.1.26, 1.1.1.79
   NADP + Glycolate ⇌ NADPH + Glyoxalate + H+  (cytosol)
   Genes: 883094_._3_._peg_._1174 and 883094_._3_._peg_._1174

3. Glycolate:NAD+ oxidoreductase, EC 1.1.1.26, 1.1.1.29, 1.1.99.14
   NAD + Glycolate ⇌ NADH + Glyoxalate + H+  (cytosol)
   Genes: (883094_._3_._peg_._1174 and 883094_._3_._peg_._1174) or 883094_._3_._peg_._1174

4. 2-Phosphoglycolate phosphohydrolase, EC 3.1.3.18
   H2O + 2-Phosphoglycolate → Phosphate + Glycolate  (cytosol)
   Genes: 883094_._3_._peg_._607

5. hydroxypyruvate carboxy-lyase (glycolaldehyde-forming), EC 4.1.1.40
   H+ + Hydroxypyruvate ⇌ CO2 + Glycolaldehyde  (cytosol)
   Genes: 883094_._3_._peg_._473 or 883094_._3_._peg_._474

Genes: 883094_._3_._peg_._1174, 883094_._3_._peg_._1337, 883094_._3_._peg_._607, 883094_._3_._peg_._473, 883094_._3_._peg_._474

Subsystem: Glyoxylate and dicarboxylate metabolism